One subsystem of AGORA 1.03 Lactobacillus paracasei subsp. paracasei 8700:2, a genome-scale metabolic model of Lactobacillus paracasei subsp. paracasei 8700:2: 5 reactions and 5 genes.

- 4 Fe2+ + 4 H+ + O2 -> 4 Fe3+ + 2 H2O in the cytosol. Ferroxidase (EC 1.16.3.1), encoded by 537973.8.peg.1210.
- ATP + GTP -> AMP + Guanosine 3-diphosphate 5-triphosphate + H+ in the cytosol. GTP diphosphokinase (EC 2.7.6.5), encoded by 537973.8.peg.1009 or 537973.8.peg.595.
- ATP + Riboflavin -> ADP + FMN + H+ in the cytosol. Riboflavin Kinase (EC 2.7.1.26), encoded by 537973.8.peg.979.
- ATP + FMN + H+ -> FAD + Diphosphate in the cytosol. FMN Adenylyltransferase (EC 2.7.7.2), encoded by 537973.8.peg.979.
- FMN + H+ + NADPH -> Reduced FMN + NADP+ in the cytosol. FMN reductase (EC 1.5.1.-, 1.5.1.38, 1.5.1.39), encoded by 537973.8.peg.1748.

Subsystem: Vitamin B2 metabolism